Pathway: Biosynthesis of secondary metabolites - Staphylococcus aureus subsp. aureus 71193 (MSSA) (part 1 of 2)
KEGG pathway sud01110
Organism: Staphylococcus aureus subsp. aureus 71193 (MSSA) (Prokaryotes > Bacteria > Bacilli > Staphylococcus)
The steps and any description are KEGG's general ones. This genome's genes are matched to them by orthology.
Class: Pathway map

Valine/isoleucine biosynthesis, pyruvate => valine / 2-oxobutanoate => isoleucine (module M00019, complete in this genome)
Step 1: Pyruvate <=> (S)-2-Acetolactate. (S)-2-Acetolactate + CO2 <=> 2 Pyruvate (R00226, EC 2.2.1.6). Catalysed by acetolactate synthase I/II/III large subunit: ST398NM01_2093, ST398NM01_2268; acetolactate synthase I/III small subunit: ST398NM01_2094.
Step 2: (S)-2-Acetolactate <=> 3-Hydroxy-3-methyl-2-oxobutanoic acid (R05071, EC 1.1.1.86). Catalysed by ketol-acid reductoisomerase: ST398NM01_2095.
Step 3: 3-Hydroxy-3-methyl-2-oxobutanoic acid <=> (R)-2,3-Dihydroxy-3-methylbutanoate. (R)-2,3-Dihydroxy-3-methylbutanoate + NADP+ <=> 3-Hydroxy-3-methyl-2-oxobutanoic acid + NADPH + H+ (R04440, EC 1.1.1.86). Catalysed by ketol-acid reductoisomerase: ST398NM01_2095.
* Alternative to steps 2-3: (S)-2-Acetolactate => (R)-2,3-Dihydroxy-3-methylbutanoate. (R)-2,3-Dihydroxy-3-methylbutanoate + NADP+ <=> (S)-2-Acetolactate + NADPH + H+ (R04439, EC 1.1.1.86). Catalysed by ketol-acid reductoisomerase: ST398NM01_2095.
Step 4: (R)-2,3-Dihydroxy-3-methylbutanoate <=> 3-Methyl-2-oxobutanoic acid. (R)-2,3-Dihydroxy-3-methylbutanoate <=> 3-Methyl-2-oxobutanoic acid + H2O (R04441, EC 4.2.1.9). Catalysed by dihydroxy-acid dehydratase: ST398NM01_2092.
Step 5: 3-Methyl-2-oxobutanoic acid <=> L-Valine. L-Valine + 2-Oxoglutarate <=> 3-Methyl-2-oxobutanoic acid + L-Glutamate (R01214, EC 2.6.1.42). Catalysed by branched-chain amino acid aminotransferase: ST398NM01_0629.
Step 6: New starting compound: 2-Oxobutanoate <=> (S)-2-Aceto-2-hydroxybutanoate. Pyruvate + 2-Oxobutanoate <=> (S)-2-Aceto-2-hydroxybutanoate + CO2 (R08648, EC 2.2.1.6). Catalysed by acetolactate synthase I/II/III large subunit: ST398NM01_2093, ST398NM01_2268; acetolactate synthase I/III small subunit: ST398NM01_2094.
Step 7: (S)-2-Aceto-2-hydroxybutanoate <=> (R)-3-Hydroxy-3-methyl-2-oxopentanoate (R05069, EC 1.1.1.86). Catalysed by ketol-acid reductoisomerase: ST398NM01_2095.
Step 8: (R)-3-Hydroxy-3-methyl-2-oxopentanoate <=> (R)-2,3-Dihydroxy-3-methylpentanoate. (R)-2,3-Dihydroxy-3-methylpentanoate + NADP+ <=> (R)-3-Hydroxy-3-methyl-2-oxopentanoate + NADPH + H+ (R05068, EC 1.1.1.86). Catalysed by ketol-acid reductoisomerase: ST398NM01_2095.
Step 9: (R)-2,3-Dihydroxy-3-methylpentanoate <=> (S)-3-Methyl-2-oxopentanoic acid. (R)-2,3-Dihydroxy-3-methylpentanoate <=> (S)-3-Methyl-2-oxopentanoic acid + H2O (R05070, EC 4.2.1.9). Catalysed by dihydroxy-acid dehydratase: ST398NM01_2092.
Step 10: (S)-3-Methyl-2-oxopentanoic acid <=> L-Isoleucine. L-Isoleucine + 2-Oxoglutarate <=> (S)-3-Methyl-2-oxopentanoic acid + L-Glutamate (R02199, EC 2.6.1.42). Catalysed by branched-chain amino acid aminotransferase: ST398NM01_0629.

Riboflavin biosynthesis, plants and bacteria, GTP => riboflavin/FMN/FAD (module M00125, complete in this genome)
Step 1: GTP <=> 2,5-Diamino-6-(5-phospho-D-ribosylamino)pyrimidin-4(3H)-one. GTP + 4 H2O <=> Formate + 2,5-Diamino-6-(5-phospho-D-ribosylamino)pyrimidin-4(3H)-one + 2 Orthophosphate (R00425, EC 3.5.4.25). Catalysed by 3,4-dihydroxy 2-butanone 4-phosphate synthase / GTP cyclohydrolase II: ST398NM01_1820.
Step 2: 2,5-Diamino-6-(5-phospho-D-ribosylamino)pyrimidin-4(3H)-one <=> 5-Amino-6-(5'-phosphoribosylamino)uracil. 2,5-Diamino-6-(5-phospho-D-ribosylamino)pyrimidin-4(3H)-one + H2O <=> 5-Amino-6-(5'-phosphoribosylamino)uracil + Ammonia (R03459, EC 3.5.4.26). Catalysed by diaminohydroxyphosphoribosylaminopyrimidine deaminase / 5-amino-6-(5-phosphoribosylamino)uracil reductase: ST398NM01_1822.
Step 3: 5-Amino-6-(5'-phosphoribosylamino)uracil <=> 5-Amino-6-(5'-phospho-D-ribitylamino)uracil. 5-Amino-6-(5'-phospho-D-ribitylamino)uracil + NADP+ <=> 5-Amino-6-(5'-phosphoribosylamino)uracil + NADPH + H+ (R03458, EC 1.1.1.193). Catalysed by diaminohydroxyphosphoribosylaminopyrimidine deaminase / 5-amino-6-(5-phosphoribosylamino)uracil reductase: ST398NM01_1822.
Step 4: 5-Amino-6-(5'-phospho-D-ribitylamino)uracil <=> 5-Amino-6-(1-D-ribitylamino)uracil. 5-Amino-6-(5'-phospho-D-ribitylamino)uracil + H2O <=> 5-Amino-6-(1-D-ribitylamino)uracil + Orthophosphate (R07280, EC 3.1.3.104). Catalysed by 5-amino-6-(5-phospho-D-ribitylamino)uracil phosphatase: ST398NM01_0971.
Step 5: New starting compound: D-Ribulose 5-phosphate <=> L-3,4-Dihydroxybutan-2-one 4-phosphate. D-Ribulose 5-phosphate <=> L-3,4-Dihydroxybutan-2-one 4-phosphate + Formate (R07281, EC 4.1.99.12). Catalysed by 3,4-dihydroxy 2-butanone 4-phosphate synthase / GTP cyclohydrolase II: ST398NM01_1820.
Step 6: 5-Amino-6-(1-D-ribitylamino)uracil + L-3,4-Dihydroxybutan-2-one 4-phosphate <=> 6,7-Dimethyl-8-(D-ribityl)lumazine. 5-Amino-6-(1-D-ribitylamino)uracil + L-3,4-Dihydroxybutan-2-one 4-phosphate <=> 6,7-Dimethyl-8-(D-ribityl)lumazine + 2 H2O + Orthophosphate (R04457, EC 2.5.1.78). Catalysed by 6,7-dimethyl-8-ribityllumazine synthase: ST398NM01_1819.
Step 7: 6,7-Dimethyl-8-(D-ribityl)lumazine <=> Riboflavin. 2 6,7-Dimethyl-8-(D-ribityl)lumazine <=> Riboflavin + 5-Amino-6-(1-D-ribitylamino)uracil (R00066, EC 2.5.1.9). Catalysed by riboflavin synthase: ST398NM01_1821.
Step 8: Riboflavin <=> FMN. ATP + Riboflavin <=> ADP + FMN (R00549, EC 2.7.1.26). Catalysed by riboflavin kinase / FMN adenylyltransferase: ST398NM01_1274.
Step 9: FMN <=> FAD. ATP + FMN <=> Diphosphate + FAD (R00161, EC 2.7.7.2). Catalysed by riboflavin kinase / FMN adenylyltransferase: ST398NM01_1274.

Menaquinone biosynthesis, chorismate (+ polyprenyl-PP) => menaquinol (module M00116, complete in this genome)
Step 1: Chorismate <=> Isochorismate (R01717, EC 5.4.4.2). Catalysed by menaquinone-specific isochorismate synthase: ST398NM01_1040.
Step 2: Isochorismate <=> 2-Succinyl-5-enolpyruvyl-6-hydroxy-3-cyclohexene-1-carboxylate. Isochorismate + 2-Oxoglutarate <=> 2-Succinyl-5-enolpyruvyl-6-hydroxy-3-cyclohexene-1-carboxylate + CO2 (R08165, EC 2.2.1.9). Catalysed by 2-succinyl-5-enolpyruvyl-6-hydroxy-3-cyclohexene-1-carboxylate synthase: ST398NM01_1041.
Step 3: 2-Succinyl-5-enolpyruvyl-6-hydroxy-3-cyclohexene-1-carboxylate <=> (1R,6R)-6-Hydroxy-2-succinylcyclohexa-2,4-diene-1-carboxylate. 2-Succinyl-5-enolpyruvyl-6-hydroxy-3-cyclohexene-1-carboxylate <=> (1R,6R)-6-Hydroxy-2-succinylcyclohexa-2,4-diene-1-carboxylate + Pyruvate (R08166, EC 4.2.99.20). Catalysed by 2-succinyl-6-hydroxy-2,4-cyclohexadiene-1-carboxylate synthase: ST398NM01_1042.
Step 4: (1R,6R)-6-Hydroxy-2-succinylcyclohexa-2,4-diene-1-carboxylate <=> 2-Succinylbenzoate. 2-Succinylbenzoate + H2O <=> (1R,6R)-6-Hydroxy-2-succinylcyclohexa-2,4-diene-1-carboxylate (R04031, EC 4.2.1.113). Catalysed by o-succinylbenzoate synthase: ST398NM01_1842.
Step 5: 2-Succinylbenzoate <=> 2-Succinylbenzoyl-CoA. ATP + 2-Succinylbenzoate + CoA <=> AMP + Diphosphate + 2-Succinylbenzoyl-CoA (R04030, EC 6.2.1.26). Catalysed by o-succinylbenzoate---CoA ligase: ST398NM01_1844.
Step 6: 2-Succinylbenzoyl-CoA <=> 1,4-Dihydroxy-2-naphthoyl-CoA. 2-Succinylbenzoyl-CoA <=> 1,4-Dihydroxy-2-naphthoyl-CoA + H2O (R07263, EC 4.1.3.36). Catalysed by naphthoate synthase: ST398NM01_1043.
Step 7: 1,4-Dihydroxy-2-naphthoyl-CoA <=> 1,4-Dihydroxy-2-naphthoate. 1,4-Dihydroxy-2-naphthoyl-CoA + H2O <=> 1,4-Dihydroxy-2-naphthoate + CoA (R07262, EC 3.1.2.28). Catalysed by 1,4-dihydroxy-2-naphthoyl-CoA hydrolase: ST398NM01_0927.
Step 8: 1,4-Dihydroxy-2-naphthoate + all-trans-Polyprenyl diphosphate <=> Demethylmenaquinol. all-trans-Polyprenyl diphosphate + 1,4-Dihydroxy-2-naphthoate <=> Demethylmenaquinol + Diphosphate + CO2 (R10757, EC 2.5.1.74). Catalysed by 1,4-dihydroxy-2-naphthoate polyprenyltransferase: ST398NM01_1039.
Step 9: Demethylmenaquinol <=> Menaquinol. Demethylmenaquinol + S-Adenosyl-L-methionine <=> Menaquinol + S-Adenosyl-L-homocysteine (R09736, EC 2.1.1.163). Catalysed by demethylmenaquinone methyltransferase / 2-methoxy-6-polyprenyl-1,4-benzoquinol methylase: ST398NM01_1469.

Shikimate pathway, phosphoenolpyruvate + erythrose-4P => chorismate (module M00022, complete in this genome)
Step 1: Phosphoenolpyruvate + D-Erythrose 4-phosphate <=> 2-Dehydro-3-deoxy-D-arabino-heptonate 7-phosphate. Phosphoenolpyruvate + D-Erythrose 4-phosphate + H2O <=> 2-Dehydro-3-deoxy-D-arabino-heptonate 7-phosphate + Orthophosphate (R01826, EC 2.5.1.54). Catalysed by 3-deoxy-7-phosphoheptulonate synthase / chorismate mutase: ST398NM01_1790.
Step 2: 2-Dehydro-3-deoxy-D-arabino-heptonate 7-phosphate <=> 3-Dehydroquinate. 2-Dehydro-3-deoxy-D-arabino-heptonate 7-phosphate <=> 3-Dehydroquinate + Orthophosphate (R03083, EC 4.2.3.4). Catalysed by 3-dehydroquinate synthase: ST398NM01_1465.
Step 3: 3-Dehydroquinate <=> 3-Dehydroshikimate. 3-Dehydroquinate <=> 3-Dehydroshikimate + H2O (R03084, EC 4.2.1.10). Catalysed by 3-dehydroquinate dehydratase I: ST398NM01_0883.
Step 4: 3-Dehydroshikimate <=> Shikimate. Shikimate + NADP+ <=> 3-Dehydroshikimate + NADPH + H+ (R02413, EC 1.1.1.25). Catalysed by shikimate dehydrogenase: ST398NM01_1661.
Step 5: Shikimate <=> Shikimate 3-phosphate. ATP + Shikimate <=> ADP + Shikimate 3-phosphate (R02412, EC 2.7.1.71). Catalysed by shikimate kinase: ST398NM01_1603.
Step 6: Shikimate 3-phosphate <=> 5-O-(1-Carboxyvinyl)-3-phosphoshikimate. Phosphoenolpyruvate + Shikimate 3-phosphate <=> Orthophosphate + 5-O-(1-Carboxyvinyl)-3-phosphoshikimate (R03460, EC 2.5.1.19). Catalysed by 3-phosphoshikimate 1-carboxyvinyltransferase: ST398NM01_1464.
Step 7: 5-O-(1-Carboxyvinyl)-3-phosphoshikimate <=> Chorismate. 5-O-(1-Carboxyvinyl)-3-phosphoshikimate <=> Chorismate + Orthophosphate (R01714, EC 4.2.3.5). Catalysed by chorismate synthase: ST398NM01_1466.

Staphyloferrin B biosynthesis, L-serine => staphyloferrin B (module M00875, complete in this genome)
Step 1: L-Serine <=> O-Phospho-L-serine. ATP + L-Serine <=> ADP + O-Phospho-L-serine (R12344, EC 2.7.1.225). Catalysed by L-serine kinase (ATP) / ParB family transcriptional regulator, heme-responsive regulator: ST398NM01_0136.
Step 2: O-Phospho-L-serine <=> N-[(2S)-2-Amino-2-carboxyethyl]-L-glutamate. O-Phospho-L-serine + L-Glutamate <=> N-[(2S)-2-Amino-2-carboxyethyl]-L-glutamate + Orthophosphate (R11705, EC 2.5.1.140). Catalysed by N-(2-amino-2-carboxyethyl)-L-glutamate synthase: ST398NM01_0127.
Step 3: N-[(2S)-2-Amino-2-carboxyethyl]-L-glutamate <=> L-2,3-Diaminopropanoate. N-[(2S)-2-Amino-2-carboxyethyl]-L-glutamate + NAD+ + H2O <=> 2-Oxoglutarate + L-2,3-Diaminopropanoate + NADH + H+ (R11655, EC 1.5.1.51). Catalysed by N-[(2S)-2-amino-2-carboxyethyl]-L-glutamate dehydrogenase: ST398NM01_0128.
Step 4: L-2,3-Diaminopropanoate + Citrate <=> 2-[(L-Alanin-3-ylcarbamoyl)methyl]-2-hydroxybutanedioate. ATP + L-2,3-Diaminopropanoate + Citrate <=> AMP + Diphosphate + 2-[(L-Alanin-3-ylcarbamoyl)methyl]-2-hydroxybutanedioate (R12308, EC 6.3.2.54). Catalysed by L-2,3-diaminopropanoate---citrate ligase: ST398NM01_0132.
Step 5: 2-[(L-Alanin-3-ylcarbamoyl)methyl]-2-hydroxybutanedioate <=> 2-[(2-Aminoethylcarbamoyl)methyl]-2-hydroxybutanedioate. 2-[(L-Alanin-3-ylcarbamoyl)methyl]-2-hydroxybutanedioate <=> 2-[(2-Aminoethylcarbamoyl)methyl]-2-hydroxybutanedioate + CO2 (R12309, EC 4.1.1.117). Catalysed by 2-[(L-alanin-3-ylcarbamoyl)methyl]-2-hydroxybutanedioate decarboxylase: ST398NM01_0135.
Step 6: 2-[(2-Aminoethylcarbamoyl)methyl]-2-hydroxybutanedioate <=> 2-[(L-Alanin-3-ylcarbamoyl)methyl]-3-(2-aminoethylcarbamoyl)-2-hydroxypropanoate. ATP + 2-[(2-Aminoethylcarbamoyl)methyl]-2-hydroxybutanedioate + L-2,3-Diaminopropanoate <=> AMP + Diphosphate + 2-[(L-Alanin-3-ylcarbamoyl)methyl]-3-(2-aminoethylcarbamoyl)-2-hydroxypropanoate (R12311, EC 6.3.2.55). Catalysed by 2-[(L-alanin-3-ylcarbamoyl)methyl]-3-(2-aminoethylcarbamoyl)-2-hydroxypropanoate/diaminobutyryl-citryl-ethanolamine synthase: ST398NM01_0133.
Step 7: 2-[(L-Alanin-3-ylcarbamoyl)methyl]-3-(2-aminoethylcarbamoyl)-2-hydroxypropanoate <=> Staphyloferrin B. ATP + 2-[(L-Alanin-3-ylcarbamoyl)methyl]-3-(2-aminoethylcarbamoyl)-2-hydroxypropanoate + 2-Oxoglutarate <=> AMP + Diphosphate + Staphyloferrin B (R12312, EC 6.3.2.56). Catalysed by staphyloferrin B/achromobactin synthase: ST398NM01_0129.

Tryptophan biosynthesis, chorismate => tryptophan (module M00023, complete in this genome)
Step 1: Chorismate <=> Anthranilate. Chorismate + Ammonia <=> Anthranilate + Pyruvate + H2O (R00985, EC 4.1.3.27). Catalysed by anthranilate synthase component I: ST398NM01_1368; anthranilate synthase component II: ST398NM01_1369. Alternatively: Chorismate + L-Glutamine <=> Anthranilate + Pyruvate + L-Glutamate (R00986, EC 4.1.3.27). Catalysed by anthranilate synthase component I: ST398NM01_1368; anthranilate synthase component II: ST398NM01_1369.
Step 2: Anthranilate <=> N-(5-Phospho-D-ribosyl)anthranilate. N-(5-Phospho-D-ribosyl)anthranilate + Diphosphate <=> Anthranilate + 5-Phospho-alpha-D-ribose 1-diphosphate (R01073, EC 2.4.2.18). Catalysed by anthranilate phosphoribosyltransferase: ST398NM01_1370.
Step 3: N-(5-Phospho-D-ribosyl)anthranilate <=> 1-(2-Carboxyphenylamino)-1-deoxy-D-ribulose 5-phosphate (R03509, EC 5.3.1.24). Catalysed by phosphoribosylanthranilate isomerase: ST398NM01_1372.
Step 4: 1-(2-Carboxyphenylamino)-1-deoxy-D-ribulose 5-phosphate <=> Indoleglycerol phosphate. 1-(2-Carboxyphenylamino)-1-deoxy-D-ribulose 5-phosphate <=> Indoleglycerol phosphate + CO2 + H2O (R03508, EC 4.1.1.48). Catalysed by indole-3-glycerol phosphate synthase: ST398NM01_1371.
Step 5: Indoleglycerol phosphate <=> L-Tryptophan. L-Serine + Indoleglycerol phosphate <=> L-Tryptophan + D-Glyceraldehyde 3-phosphate + H2O (R02722, EC 4.2.1.20). Catalysed by tryptophan synthase alpha chain: ST398NM01_1374; tryptophan synthase beta chain: ST398NM01_1373.

Threonine biosynthesis, aspartate => homoserine => threonine (module M00018, complete in this genome)
Step 1: L-Aspartate <=> 4-Phospho-L-aspartate. ATP + L-Aspartate <=> ADP + 4-Phospho-L-aspartate (R00480, EC 2.7.2.4). Catalysed by aspartate kinase: ST398NM01_1329, ST398NM01_1394.
Step 2: 4-Phospho-L-aspartate <=> L-Aspartate 4-semialdehyde. L-Aspartate 4-semialdehyde + Orthophosphate + NADP+ <=> 4-Phospho-L-aspartate + NADPH + H+ (R02291, EC 1.2.1.11). Catalysed by aspartate-semialdehyde dehydrogenase: ST398NM01_1395.
Step 3: L-Aspartate 4-semialdehyde <=> L-Homoserine. L-Homoserine + NAD+ <=> L-Aspartate 4-semialdehyde + NADH + H+ (R01773, EC 1.1.1.3). Catalysed by homoserine dehydrogenase: ST398NM01_1330. Alternatively: L-Homoserine + NADP+ <=> L-Aspartate 4-semialdehyde + NADPH + H+ (R01775, EC 1.1.1.3). Catalysed by homoserine dehydrogenase: ST398NM01_1330.
Step 4: L-Homoserine <=> O-Phospho-L-homoserine. ATP + L-Homoserine <=> ADP + O-Phospho-L-homoserine (R01771, EC 2.7.1.39). Catalysed by homoserine kinase: ST398NM01_1332.
Step 5: O-Phospho-L-homoserine <=> L-Threonine. O-Phospho-L-homoserine + H2O <=> L-Threonine + Orthophosphate (R01466, EC 4.2.3.1). Catalysed by threonine synthase: ST398NM01_1331.

Pantothenate biosynthesis, valine/L-aspartate => pantothenate (module M00119, complete in this genome)
Step 1: L-Valine <=> 3-Methyl-2-oxobutanoic acid. Reaction R01214 (ST398NM01_0629), as in step 5 of module M00019.
Step 2: 3-Methyl-2-oxobutanoic acid <=> 2-Dehydropantoate. 5,10-Methylenetetrahydrofolate + 3-Methyl-2-oxobutanoic acid + H2O <=> Tetrahydrofolate + 2-Dehydropantoate (R01226, EC 2.1.2.11). Catalysed by 3-methyl-2-oxobutanoate hydroxymethyltransferase: ST398NM01_2647.
Step 3: 2-Dehydropantoate <=> (R)-Pantoate. (R)-Pantoate + NADP+ <=> 2-Dehydropantoate + NADPH + H+ (R02472, EC 1.1.1.169). Catalysed by 2-dehydropantoate 2-reductase: ST398NM01_2495, ST398NM01_2648.
Step 4: New starting compound: L-Aspartate <=> beta-Alanine. L-Aspartate <=> beta-Alanine + CO2 (R00489, EC 4.1.1.11). Catalysed by aspartate 1-decarboxylase: ST398NM01_2645.
Step 5: (R)-Pantoate + beta-Alanine <=> Pantothenate. ATP + (R)-Pantoate + beta-Alanine <=> AMP + Diphosphate + Pantothenate (R02473, EC 6.3.2.1). Catalysed by pantoate--beta-alanine ligase: ST398NM01_2646.

Staphyloxanthin biosynthesis, bacteria, farnesyl-PP => staphyloxanthin (module M01038, complete in this genome)
Step 1: trans,trans-Farnesyl diphosphate <=> Presqualene diphosphate. 2 trans,trans-Farnesyl diphosphate <=> Diphosphate + Presqualene diphosphate (R00702, EC 2.5.1.96). Catalysed by 4,4'-diapophytoene synthase: ST398NM01_2613.
Step 2: Presqualene diphosphate <=> 4,4'-Diapophytoene. Presqualene diphosphate <=> 4,4'-Diapophytoene + Diphosphate (R09793, EC 2.5.1.96). Catalysed by 4,4'-diapophytoene synthase: ST398NM01_2613.
Step 3: 4,4'-Diapophytoene <=> 4,4'-Diaponeurosporene. 4,4'-Diapophytoene + 3 FAD <=> 4,4'-Diaponeurosporene + 3 FADH2 (R07653, EC 1.3.8.2). Catalysed by 4,4'-diapophytoene desaturase: ST398NM01_2612.
Step 4: 4,4'-Diaponeurosporene => 4,4'-Diaponeurosporen-4-al. 4,4'-Diaponeurosporene + 2 Reduced acceptor + 2 Oxygen <=> 4,4'-Diaponeurosporen-4-al + 2 Acceptor + 3 H2O (R09727, EC 1.14.99.44). Catalysed by diapolycopene oxygenase: ST398NM01_2615.
Step 5: 4,4'-Diaponeurosporen-4-al => 4,4'-Diaponeurosporenic acid. 4,4'-Diaponeurosporen-4-al + Reduced acceptor + Oxygen <=> 4,4'-Diaponeurosporenic acid + Acceptor + H2O (R09728, EC 1.2.99.-). Catalysed by 4,4'-diapolycopenoate synthase / 4,4'-diaponeurosporenal dehydrogenase: ST398NM01_2015; diapolycopene oxygenase: ST398NM01_2615.
Step 6: 4,4'-Diaponeurosporenic acid <=> Glucosyl-4,4'-diaponeurosporenoate (R07655, EC 2.4.1.-). Catalysed by 4,4'-diaponeurosporenoate glycosyltransferase: ST398NM01_2614.
Step 7: Glucosyl-4,4'-diaponeurosporenoate <=> Staphyloxanthin (R07656, EC 2.3.1.-). Catalysed by glycosyl-4,4'-diaponeurosporenoate acyltransferase: ST398NM01_2616.

Leucine biosynthesis, 2-oxoisovalerate => 2-oxoisocaproate (module M00432, complete in this genome)
Step 1: 3-Methyl-2-oxobutanoic acid + Acetyl-CoA <=> alpha-Isopropylmalate. alpha-Isopropylmalate + CoA <=> Acetyl-CoA + 3-Methyl-2-oxobutanoic acid + H2O (R01213, EC 2.3.3.13). Catalysed by 2-isopropylmalate synthase: ST398NM01_2096.
Step 2: alpha-Isopropylmalate <=> (2R,3S)-3-Isopropylmalate. alpha-Isopropylmalate <=> 2-Isopropylmaleate + H2O (R03968, EC 4.2.1.33). Catalysed by 3-isopropylmalate/(R)-2-methylmalate dehydratase large subunit: ST398NM01_2098; 3-isopropylmalate/(R)-2-methylmalate dehydratase small subunit: ST398NM01_2099. Then: (2R,3S)-3-Isopropylmalate <=> 2-Isopropylmaleate + H2O (R04001, EC 4.2.1.33). Catalysed by 3-isopropylmalate/(R)-2-methylmalate dehydratase large subunit: ST398NM01_2098; 3-isopropylmalate/(R)-2-methylmalate dehydratase small subunit: ST398NM01_2099.
Step 3: (2R,3S)-3-Isopropylmalate => 4-Methyl-2-oxopentanoate. (2R,3S)-3-Isopropylmalate + NAD+ <=> (2S)-2-Isopropyl-3-oxosuccinate + NADH + H+ (R04426, EC 1.1.1.85). Catalysed by 3-isopropylmalate dehydrogenase: ST398NM01_2097. Then: 4-Methyl-2-oxopentanoate + CO2 <=> (2S)-2-Isopropyl-3-oxosuccinate (R01652). Non-enzymatic.

C10-C20 isoprenoid biosynthesis, bacteria (module M00364, complete in this genome)
Step 1: Dimethylallyl diphosphate + Isopentenyl diphosphate <=> Geranyl diphosphate. Dimethylallyl diphosphate + Isopentenyl diphosphate <=> Diphosphate + Geranyl diphosphate (R01658, EC 2.5.1.1). Catalysed by geranylgeranyl diphosphate synthase, type II: ST398NM01_1587.
Step 2: Geranyl diphosphate + Isopentenyl diphosphate <=> trans,trans-Farnesyl diphosphate. Geranyl diphosphate + Isopentenyl diphosphate <=> Diphosphate + trans,trans-Farnesyl diphosphate (R02003, EC 2.5.1.10). Catalysed by geranylgeranyl diphosphate synthase, type II: ST398NM01_1587.
Step 3: trans,trans-Farnesyl diphosphate + Isopentenyl diphosphate <=> Geranylgeranyl diphosphate. trans,trans-Farnesyl diphosphate + Isopentenyl diphosphate <=> Diphosphate + Geranylgeranyl diphosphate (R02061, EC 2.5.1.29). Catalysed by geranylgeranyl diphosphate synthase, type II: ST398NM01_1587.

Staphyloferrin A biosynthesis, L-ornithine => staphyloferrin A (module M00876, complete in this genome)
Step 1: L-Ornithine <=> D-Ornithine (R00672, EC 5.1.1.12). Catalysed by ornithine racemase: ST398NM01_2238.
Step 2: D-Ornithine + Citrate <=> N5-Citryl-D-ornithine. D-Ornithine + Citrate + ATP <=> N5-Citryl-D-ornithine + AMP + Diphosphate (R12353, EC 6.3.2.58). Catalysed by D-ornithine---citrate ligase: ST398NM01_2241.
Step 3: N5-Citryl-D-ornithine + Citrate <=> Staphyloferrin A. N5-Citryl-D-ornithine + Citrate + ATP <=> Staphyloferrin A + AMP + Diphosphate (R12354, EC 6.3.2.57). Catalysed by staphyloferrin A synthase: ST398NM01_2239.

Cysteine biosynthesis, serine => cysteine (module M00021, complete in this genome)
Step 1: L-Serine <=> O-Acetyl-L-serine. L-Serine + Acetyl-CoA <=> O-Acetyl-L-serine + CoA (R00586, EC 2.3.1.30). Catalysed by serine O-acetyltransferase: ST398NM01_0604.
Step 2: O-Acetyl-L-serine + Hydrogen sulfide <=> L-Cysteine. O-Acetyl-L-serine + Hydrogen sulfide <=> L-Cysteine + Acetate (R00897, EC 2.5.1.47). Catalysed by cysteine synthase: ST398NM01_0579.

Histidine biosynthesis, PRPP => histidine (module M00026, partly present)
Step 1: 5-Phospho-alpha-D-ribose 1-diphosphate <=> 1-(5-Phospho-D-ribosyl)-ATP. 1-(5-Phospho-D-ribosyl)-ATP + Diphosphate <=> ATP + 5-Phospho-alpha-D-ribose 1-diphosphate (R01071, EC 2.4.2.17). Catalysed by ATP phosphoribosyltransferase: ST398NM01_2730.
Step 2: 1-(5-Phospho-D-ribosyl)-ATP <=> Phosphoribosyl-AMP. 1-(5-Phospho-D-ribosyl)-ATP + H2O <=> Phosphoribosyl-AMP + Diphosphate (R04035, EC 3.6.1.31). Catalysed by phosphoribosyl-AMP cyclohydrolase / phosphoribosyl-ATP pyrophosphohydrolase: ST398NM01_2723.
Step 3: Phosphoribosyl-AMP <=> 5-(5-Phospho-D-ribosylaminoformimino)-1-(5-phosphoribosyl)-imidazole-4-carboxamide. Phosphoribosyl-AMP + H2O <=> 5-(5-Phospho-D-ribosylaminoformimino)-1-(5-phosphoribosyl)-imidazole-4-carboxamide (R04037, EC 3.5.4.19). Catalysed by phosphoribosyl-AMP cyclohydrolase / phosphoribosyl-ATP pyrophosphohydrolase: ST398NM01_2723.
Step 4: 5-(5-Phospho-D-ribosylaminoformimino)-1-(5-phosphoribosyl)-imidazole-4-carboxamide <=> N-(5'-Phospho-D-1'-ribulosylformimino)-5-amino-1-(5''-phospho-D-ribosyl)-4-imidazolecarboxamide (R04640, EC 5.3.1.16). Catalysed by phosphoribosylformimino-5-aminoimidazole carboxamide ribotide isomerase: ST398NM01_2725.
Step 5: N-(5'-Phospho-D-1'-ribulosylformimino)-5-amino-1-(5''-phospho-D-ribosyl)-4-imidazolecarboxamide <=> D-erythro-1-(Imidazol-4-yl)glycerol 3-phosphate. N-(5'-Phospho-D-1'-ribulosylformimino)-5-amino-1-(5''-phospho-D-ribosyl)-4-imidazolecarboxamide + L-Glutamine <=> D-erythro-1-(Imidazol-4-yl)glycerol 3-phosphate + 1-(5'-Phosphoribosyl)-5-amino-4-imidazolecarboxamide + L-Glutamate (R04558, EC 4.3.2.10). Catalysed by imidazole glycerol-phosphate synthase subunit HisF: ST398NM01_2724; imidazole glycerol-phosphate synthase subunit HisH: ST398NM01_2726.
Step 6: D-erythro-1-(Imidazol-4-yl)glycerol 3-phosphate <=> 3-(Imidazol-4-yl)-2-oxopropyl phosphate. D-erythro-1-(Imidazol-4-yl)glycerol 3-phosphate <=> 3-(Imidazol-4-yl)-2-oxopropyl phosphate + H2O (R03457, EC 4.2.1.19). Catalysed by imidazoleglycerol-phosphate dehydratase: ST398NM01_2727.
Step 7: 3-(Imidazol-4-yl)-2-oxopropyl phosphate <=> L-Histidinol phosphate. L-Histidinol phosphate + 2-Oxoglutarate <=> 3-(Imidazol-4-yl)-2-oxopropyl phosphate + L-Glutamate (R03243, EC 2.6.1.9). Catalysed by histidinol-phosphate aminotransferase: ST398NM01_0801, ST398NM01_2728.
Step 8: L-Histidinol phosphate <=> L-Histidinol. Reaction R03013. No gene is listed for this step.
Step 9: L-Histidinol <=> L-Histidinal. L-Histidinol + NAD+ <=> L-Histidinal + NADH + H+ (R03012, EC 1.1.1.23). Catalysed by histidinol dehydrogenase: ST398NM01_2729.
Step 10: L-Histidinal <=> L-Histidine. L-Histidinal + H2O + NAD+ <=> L-Histidine + NADH + H+ (R01163, EC 1.1.1.23). Catalysed by histidinol dehydrogenase: ST398NM01_2729.

Heme biosynthesis, plants and bacteria, glutamate => heme (module M00121, partly present)
Step 1: L-Glutamate <=> L-Glutamyl-tRNA(Glu). Reaction R05578. No gene is listed for this step.
Step 2: L-Glutamyl-tRNA(Glu) <=> (S)-4-Amino-5-oxopentanoate. L-Glutamyl-tRNA(Glu) + NADPH + H+ <=> (S)-4-Amino-5-oxopentanoate + tRNA(Glu) + NADP+ (R04109, EC 1.2.1.70). Catalysed by glutamyl-tRNA reductase: ST398NM01_1727.
Step 3: (S)-4-Amino-5-oxopentanoate <=> 5-Aminolevulinate. 5-Aminolevulinate <=> (S)-4-Amino-5-oxopentanoate (R02272, EC 5.4.3.8). Catalysed by glutamate-1-semialdehyde 2,1-aminomutase: ST398NM01_1722, ST398NM01_1957.
Step 4: 5-Aminolevulinate <=> Porphobilinogen. 2 5-Aminolevulinate <=> Porphobilinogen + 2 H2O (R00036, EC 4.2.1.24). Catalysed by porphobilinogen synthase: ST398NM01_1723.
Step 5: Porphobilinogen <=> Hydroxymethylbilane. 4 Porphobilinogen + H2O <=> Hydroxymethylbilane + 4 Ammonia (R00084, EC 2.5.1.61). Catalysed by hydroxymethylbilane synthase: ST398NM01_1725.
Step 6: Hydroxymethylbilane <=> Uroporphyrinogen III. Hydroxymethylbilane <=> Uroporphyrinogen III + H2O (R03165, EC 4.2.1.75). Catalysed by uroporphyrinogen-III synthase: ST398NM01_1724.
Step 7: Uroporphyrinogen III <=> Coproporphyrinogen III. Uroporphyrinogen III <=> Coproporphyrinogen III + 4 CO2 (R03197, EC 4.1.1.37). Catalysed by uroporphyrinogen decarboxylase: ST398NM01_1899.
Step 8: Coproporphyrinogen III <=> Protoporphyrinogen IX. Reaction R03220 or R06895. No gene is listed for this step.
Step 9: Protoporphyrinogen IX <=> Protoporphyrin. Protoporphyrinogen IX + 3 Oxygen <=> Protoporphyrin + 3 Hydrogen peroxide (R03222, EC 1.3.3.4). Catalysed by protoporphyrinogen/coproporphyrinogen III oxidase: ST398NM01_1897.
Step 10: Protoporphyrin <=> Heme. Protoporphyrin + Fe2+ <=> Heme + 2 H+ (R00310, EC 4.98.1.1). Catalysed by protoporphyrin/coproporphyrin ferrochelatase: ST398NM01_1898.

Siroheme biosynthesis, glutamyl-tRNA => siroheme (module M00846, partly present)
Step 1: L-Glutamyl-tRNA(Glu) <=> (S)-4-Amino-5-oxopentanoate. Reaction R04109 (ST398NM01_1727), as in step 2 of module M00121.
Step 2: (S)-4-Amino-5-oxopentanoate <=> 5-Aminolevulinate. Reaction R02272 (ST398NM01_1722, ST398NM01_1957), as in step 3 of module M00121.
Step 3: 5-Aminolevulinate <=> Porphobilinogen. Reaction R00036 (ST398NM01_1723), as in step 4 of module M00121.
Step 4: Porphobilinogen <=> Hydroxymethylbilane. Reaction R00084 (ST398NM01_1725), as in step 5 of module M00121.
Step 5: Hydroxymethylbilane <=> Uroporphyrinogen III. Reaction R03165 (ST398NM01_1724), as in step 6 of module M00121.
Step 6: Uroporphyrinogen III <=> Precorrin 2. 2 S-Adenosyl-L-methionine + Uroporphyrinogen III <=> 2 S-Adenosyl-L-homocysteine + Precorrin 2 (R03194, EC 2.1.1.107). Catalysed by uroporphyrin-III C-methyltransferase: ST398NM01_2451.
Step 7: Precorrin 2 <=> Sirohydrochlorin. Precorrin 2 + NAD+ <=> Sirohydrochlorin + NADH + H+ (R03947, EC 1.3.1.76). Catalysed by precorrin-2 dehydrogenase: ST398NM01_2667.
Step 8: Sirohydrochlorin <=> Siroheme. Reaction R02864. No gene is listed for this step.

Lysine biosynthesis, DAP aminotransferase pathway, aspartate => lysine (module M00527, partly present)
Step 1: L-Aspartate <=> 4-Phospho-L-aspartate. Reaction R00480 (ST398NM01_1329, ST398NM01_1394), as in step 1 of module M00018.
Step 2: 4-Phospho-L-aspartate <=> L-Aspartate 4-semialdehyde. Reaction R02291 (ST398NM01_1395), as in step 2 of module M00018.
Step 3: L-Aspartate 4-semialdehyde <=> (2S,4S)-4-Hydroxy-2,3,4,5-tetrahydrodipicolinate. L-Aspartate 4-semialdehyde + Pyruvate <=> (2S,4S)-4-Hydroxy-2,3,4,5-tetrahydrodipicolinate + H2O (R10147, EC 4.3.3.7). Catalysed by 4-hydroxy-tetrahydrodipicolinate synthase: ST398NM01_1396.
Step 4: (2S,4S)-4-Hydroxy-2,3,4,5-tetrahydrodipicolinate <=> 2,3,4,5-Tetrahydrodipicolinate. 2,3,4,5-Tetrahydrodipicolinate + NAD+ + H2O <=> (2S,4S)-4-Hydroxy-2,3,4,5-tetrahydrodipicolinate + NADH + H+ (R04198, EC 1.17.1.8). Catalysed by 4-hydroxy-tetrahydrodipicolinate reductase: ST398NM01_1397. Alternatively: 2,3,4,5-Tetrahydrodipicolinate + NADP+ + H2O <=> (2S,4S)-4-Hydroxy-2,3,4,5-tetrahydrodipicolinate + NADPH + H+ (R04199, EC 1.17.1.8). Catalysed by 4-hydroxy-tetrahydrodipicolinate reductase: ST398NM01_1397.
Step 5: 2,3,4,5-Tetrahydrodipicolinate <=> LL-2,6-Diaminoheptanedioate. Reaction R07613. No gene is listed for this step.
Step 6: LL-2,6-Diaminoheptanedioate <=> meso-2,6-Diaminoheptanedioate. Reaction R02735. No gene is listed for this step.
Step 7: meso-2,6-Diaminoheptanedioate <=> L-Lysine. meso-2,6-Diaminoheptanedioate <=> L-Lysine + CO2 (R00451, EC 4.1.1.20). Catalysed by diaminopimelate decarboxylase: ST398NM01_1401.

C5 isoprenoid biosynthesis, mevalonate pathway (module M00095, partly present)
Step 1: Acetyl-CoA <=> Acetoacetyl-CoA. 2 Acetyl-CoA <=> CoA + Acetoacetyl-CoA (R00238, EC 2.3.1.16, 2.3.1.9). Catalysed by acetyl-CoA C-acetyltransferase: ST398NM01_0434, ST398NM01_0650; acetyl-CoA acyltransferase: ST398NM01_0241.
Step 2: Acetoacetyl-CoA + Acetyl-CoA <=> (S)-3-Hydroxy-3-methylglutaryl-CoA. (S)-3-Hydroxy-3-methylglutaryl-CoA + CoA <=> Acetyl-CoA + H2O + Acetoacetyl-CoA (R01978, EC 2.3.3.10). Catalysed by hydroxymethylglutaryl-CoA synthase: ST398NM01_2596.
Step 3: (S)-3-Hydroxy-3-methylglutaryl-CoA <=> (R)-Mevalonate. Reaction R02082. No gene is listed for this step.
Step 4: (R)-Mevalonate <=> (R)-5-Phosphomevalonate. ATP + (R)-Mevalonate <=> ADP + (R)-5-Phosphomevalonate (R02245, EC 2.7.1.36). Catalysed by mevalonate kinase: ST398NM01_0664.
Step 5: (R)-5-Phosphomevalonate <=> (R)-5-Diphosphomevalonate. ATP + (R)-5-Phosphomevalonate <=> ADP + (R)-5-Diphosphomevalonate (R03245, EC 2.7.4.2). Catalysed by phosphomevalonate kinase: ST398NM01_0666.
Step 6: (R)-5-Diphosphomevalonate <=> Isopentenyl diphosphate. ATP + (R)-5-Diphosphomevalonate <=> ADP + Orthophosphate + Isopentenyl diphosphate + CO2 (R01121, EC 4.1.1.33). Catalysed by diphosphomevalonate decarboxylase: ST398NM01_0665.
Step 7: Isopentenyl diphosphate <=> Dimethylallyl diphosphate (R01123, EC 5.3.3.2). Catalysed by isopentenyl-diphosphate Delta-isomerase: ST398NM01_2398.

Ornithine-ammonia cycle (module M00978, partly present)
Step 1: Ammonia <=> L-Glutamine. ATP + L-Glutamate + Ammonia <=> ADP + Orthophosphate + L-Glutamine (R00253, EC 6.3.1.2). Catalysed by glutamine synthetase: ST398NM01_1311.
Step 2: L-Glutamine <=> Carbamoyl phosphate. 2 ATP + L-Glutamine + HCO3- + H2O <=> 2 ADP + Orthophosphate + L-Glutamate + Carbamoyl phosphate (R00575, EC 6.3.5.5). Catalysed by carbamoyl-phosphate synthase large subunit: ST398NM01_1200; carbamoyl-phosphate synthase small subunit: ST398NM01_1199.
Step 3: Carbamoyl phosphate <=> L-Citrulline. Carbamoyl phosphate + L-Ornithine <=> Orthophosphate + L-Citrulline (R01398, EC 2.1.3.3). Catalysed by ornithine carbamoyltransferase: ST398NM01_1163, ST398NM01_2684.
Step 4: L-Citrulline <=> N-(L-Arginino)succinate. ATP + L-Citrulline + L-Aspartate <=> AMP + Diphosphate + N-(L-Arginino)succinate (R01954, EC 6.3.4.5). Catalysed by argininosuccinate synthase: ST398NM01_0944.
Step 5: N-(L-Arginino)succinate <=> L-Arginine. N-(L-Arginino)succinate <=> Fumarate + L-Arginine (R01086, EC 4.3.2.1). Catalysed by argininosuccinate lyase: ST398NM01_0943.
Step 6: L-Arginine <=> CO2 + Ammonia. Reaction R13308. No gene is listed for this step.

Phenylalanine biosynthesis, chorismate => phenylpyruvate => phenylalanine (module M00024, partly present)
Step 1: Chorismate <=> Prephenate (R01715, EC 5.4.99.5). Catalysed by chorismate mutase: ST398NM01_1706; 3-deoxy-7-phosphoheptulonate synthase / chorismate mutase: ST398NM01_1790.
Step 2: Prephenate <=> Phenylpyruvate. Prephenate <=> Phenylpyruvate + H2O + CO2 (R01373, EC 4.2.1.51). Catalysed by prephenate dehydratase: ST398NM01_2010.
Step 3: Phenylpyruvate <=> L-Phenylalanine. L-Phenylalanine + 2-Oxoglutarate <=> Phenylpyruvate + L-Glutamate (R00694, EC 2.6.1.9). Catalysed by histidinol-phosphate aminotransferase: ST398NM01_0801, ST398NM01_2728.

Further reactions
* 3-Oxo-OPC8-CoA <=> OPC6-CoA. OPC6-CoA + Acetyl-CoA <=> CoA + 3-Oxo-OPC8-CoA (R07891, EC 2.3.1.16). Catalysed by acetyl-CoA acyltransferase: ST398NM01_0241.
* 3-Oxo-OPC6-CoA <=> OPC4-CoA. OPC4-CoA + Acetyl-CoA <=> CoA + 3-Oxo-OPC6-CoA (R07895, EC 2.3.1.16). Catalysed by acetyl-CoA acyltransferase: ST398NM01_0241.
* 3-Oxo-OPC4-CoA <=> (+)-7-Isojasmonic acid CoA. (+)-7-Isojasmonic acid CoA + Acetyl-CoA <=> CoA + 3-Oxo-OPC4-CoA (R07899, EC 2.3.1.16). Catalysed by acetyl-CoA acyltransferase: ST398NM01_0241.
* (S)-3-Hydroxy-3-methylglutaryl-CoA <=> (R)-Mevalonate. (R)-Mevalonate + CoA + 2 NAD+ <=> (S)-3-Hydroxy-3-methylglutaryl-CoA + 2 NADH + 2 H+ (R02081, EC 1.1.1.88). Catalysed by hydroxymethylglutaryl-CoA reductase: ST398NM01_2595.
* 2-Phosphoglycolate <=> Glycolate. 2-Phosphoglycolate + H2O <=> Glycolate + Orthophosphate (R01334, EC 3.1.3.18). Catalysed by phosphoglycolate phosphatase: ST398NM01_0630, ST398NM01_0647.
* Hydrogen peroxide <=> Oxygen. 2 Hydrogen peroxide <=> Oxygen + 2 H2O (R00009, EC 1.11.1.6). Catalysed by catalase: ST398NM01_1336.
* Glycine <=> L-Serine. 5,10-Methylenetetrahydrofolate + Glycine + H2O <=> Tetrahydrofolate + L-Serine (R00945, EC 2.1.2.1). Catalysed by glycine hydroxymethyltransferase: ST398NM01_2155.
* Hydroxypyruvate <=> D-Glycerate. D-Glycerate + NAD+ <=> Hydroxypyruvate + NADH + H+ (R01388, EC 1.1.1.26). Catalysed by glyoxylate reductase: ST398NM01_0913.
* Glycine <=> Ammonia. Glycine + Tetrahydrofolate + NAD+ <=> 5,10-Methylenetetrahydrofolate + Ammonia + CO2 + NADH + H+ (R01221, EC 1.4.1.27). Catalysed by glycine cleavage system P protein (glycine dehydrogenase) subunit 1: ST398NM01_1601; glycine cleavage system P protein (glycine dehydrogenase) subunit 2: ST398NM01_1600; dihydrolipoyl dehydrogenase: ST398NM01_1093, ST398NM01_1584; glycine cleavage system T protein (aminomethyltransferase): ST398NM01_1602; glycine cleavage system H protein: ST398NM01_0887.
* 2-Methoxy-6-all-trans-polyprenyl-1,4-benzoquinol <=> 5-Methoxy-2-methyl-3-(all-trans-polyprenyl)benzene-1,4-diol. S-Adenosyl-L-methionine + 2-Methoxy-6-all-trans-polyprenyl-1,4-benzoquinol <=> S-Adenosyl-L-homocysteine + 5-Methoxy-2-methyl-3-(all-trans-polyprenyl)benzene-1,4-diol (R09737, EC 2.1.1.201). Catalysed by demethylmenaquinone methyltransferase / 2-methoxy-6-polyprenyl-1,4-benzoquinol methylase: ST398NM01_1469.
* D-Fructose 6-phosphate <=> D-Mannose 6-phosphate. D-Mannose 6-phosphate <=> D-Fructose 6-phosphate (R00772, EC 5.3.1.8). Catalysed by mannose-6-phosphate isomerase: ST398NM01_2185, ST398NM01_2692.
* 4-(Cytidine 5'-diphospho)-2-C-methyl-D-erythritol <=> 2-Phospho-4-(cytidine 5'-diphospho)-2-C-methyl-D-erythritol. 4-(Cytidine 5'-diphospho)-2-C-methyl-D-erythritol + ATP <=> 2-Phospho-4-(cytidine 5'-diphospho)-2-C-methyl-D-erythritol + ADP (R05634, EC 2.7.1.148). Catalysed by 4-diphosphocytidyl-2-C-methyl-D-erythritol kinase: ST398NM01_0561.
* Anthraniloyl-CoA <=> 2-Methylquinolin-4-ol. Anthraniloyl-CoA + 2 Malonyl-CoA <=> 2-Methylquinolin-4-ol + 3 CO2 + 3 CoA (R12049, EC 2.3.1.-). Catalysed by acyl carrier protein: ST398NM01_1232.
* Indoleglycerol phosphate <=> Indole. Indoleglycerol phosphate <=> Indole + D-Glyceraldehyde 3-phosphate (R02340, EC 4.2.1.20). Catalysed by tryptophan synthase alpha chain: ST398NM01_1374; tryptophan synthase beta chain: ST398NM01_1373.
* L-Methionine <=> S-Adenosyl-L-methionine. Orthophosphate + Diphosphate + S-Adenosyl-L-methionine <=> ATP + L-Methionine + H2O (R00177, EC 2.5.1.6). Catalysed by S-adenosylmethionine synthetase: ST398NM01_1838.
* Acetyl-CoA + Oxaloacetate <=> Citrate. Citrate + CoA <=> Acetyl-CoA + H2O + Oxaloacetate (R00351, EC 2.3.3.5). Catalysed by 2-methylcitrate synthase: ST398NM01_1749.
* Citrate <=> cis-Aconitate. Citrate <=> cis-Aconitate + H2O (R01325, EC 4.2.1.3). Catalysed by aconitate hydratase A / 2-methylisocitrate dehydratase: ST398NM01_1352.
* cis-Aconitate <=> Isocitrate. Isocitrate <=> cis-Aconitate + H2O (R01900, EC 4.2.1.3). Catalysed by aconitate hydratase A / 2-methylisocitrate dehydratase: ST398NM01_1352.
* Fe-coproporphyrin III <=> Heme. Fe-coproporphyrin III + 2 Hydrogen peroxide <=> Heme + 2 CO2 + 4 H2O (R11522, EC 1.3.98.5). Catalysed by hydrogen peroxide-dependent heme synthase: ST398NM01_0661.
